Milne2011 - Genome-scale metabolic network of Clostridium beijerinckii (iCB925) (PhysiCelldFBA/PhysiCelldFBA): Tyrosine, Tryptophan, and Phenylalanine Metabolism
Organism: an organism or community that the file does not name
17 reactions and 24 genes.
The model file names no subsystems; reactions are grouped by the subsystem or pathway that their identifiers have in BiGG, VMH, KEGG or MetaCyc, so a group may be only a fragment of its pathway.

- e4p + h2o + pep => 2dda7p + pi in the cytoplasm. 3-deoxy-D-arabino-heptulosonate 7-phosphate synthetase (EC 2.5.1.54), encoded by Cbei_0692 or Cbei_2438 or Cbei_4577 or Cbei_4569.
- 2dda7p => 3dhq + pi in the cytoplasm. 3-dehydroquinate synthase (EC 4.2.3.4), encoded by Cbei_4576 or Cbei_4092.
- 2cpr5p + h => 3ig3p + co2 + h2o in the cytoplasm. Indole-3-glycerol-phosphate synthase (EC 4.1.1.48), encoded by Cbei_1752.
- 3ig3p + ser-L => g3p + h2o + trp-L in the cytoplasm. Tryptophan synthase (indoleglycerol phosphate) (EC 4.2.1.20), encoded by Cbei_1755 or Cbei_1754.
- 3ig3p <=> g3p + indole in the cytoplasm. Tryptophan synthase (indoleglycerol phosphate) (EC 4.1.2.8, 4.2.1.20), encoded by Cbei_1755 or Cbei_1756.
- indole + ser-L => h2o + trp-L in the cytoplasm. Tryptophan synthase (indole) (EC 4.2.1.122, 4.2.1.20), encoded by Cbei_1755 or Cbei_1755.
- akg + phe-L <=> glu-L + phpyr in the cytoplasm. Phenylalanine transaminase (EC 2.6.1.1, 2.6.1.5, 2.6.1.57), encoded by Cbei_1318 or Cbei_4316 or Cbei_4794 or Cbei_1812.
- akg + tyr-L <=> 34hpp + glu-L in the cytoplasm. Tyrosine transaminase (EC 2.6.1.1, 2.6.1.5, 2.6.1.57), encoded by Cbei_4316 or Cbei_4794.
- atp + skm => adp + h + skm5p in the cytoplasm. Shikimate kinase (EC 2.7.1.71), encoded by Cbei_4571.
- pep + skm5p <=> 3psme + pi in the cytoplasm. 3-phosphoshikimate 1-carboxyvinyltransferase (EC 2.5.1.19), encoded by Cbei_4575.
- 3psme => chor + pi in the cytoplasm. Chorismate synthase (EC 4.2.3.5), encoded by Cbei_4574.
- chor + gln-L => anth + glu-L + h + pyr in the cytoplasm. Anthranilate synthase (EC 4.1.3.27), encoded by Cbei_1749 or Cbei_1750 or Cbei_4119.
- anth + prpp => ppi + pran in the cytoplasm. Anthranilate phosphoribosyltransferase (EC 2.4.2.18), encoded by Cbei_1751.
- chor => pphn in the cytoplasm. Chorismate mutase (EC 5.4.99.5), encoded by Cbei_1295 or Cbei_4573.
- nad + pphn => 34hpp + co2 + nadh in the cytoplasm. Prephenate dehydrogenase (EC 1.3.1.12), encoded by Cbei_4568.
- nadp + pphn => 34hpp + co2 + nadph in the cytoplasm. Prephenate dehydrogenase  NADP (EC 1.3.1.13), encoded by Cbei_4568.
- h + pphn => co2 + h2o + phpyr in the cytoplasm. Prephenate dehydratase (EC 4.2.1.51, 4.2.1.91), encoded by Cbei_4573.